One subsystem of 2047.689 (emmamglass/PATHGENN), a genome-scale metabolic model of Rothia dentocariosa: 26 reactions and 28 genes.
The model file names no subsystems; reactions are grouped by the subsystem or pathway that their identifiers have in BiGG, VMH, KEGG or MetaCyc, so a group may be only a fragment of its pathway.
Identifiers like fia:NA23_01565 are KEGG genes, often of other species, which seem to stand in for this genome's matching genes.

1. L-Cystine L-Cysteine-Lyase (Deaminating), EC 4.4.1.1, 4.4.1.8
   L-Cystine + H2O <-> Thiocysteine + NH3 + Pyruvate  (cytosol)
   Genes: fia:NA23_01565 or fpe:Ferpe_0257

2. 3-Mercaptopyruvate:cyanide sulfurtransferase, EC 2.8.1.2
   Sulfite + Mercaptopyruvate <-> Pyruvate + H2S2O3  (cytosol)
   Genes: bri:FDF13_08965

3. L-Serine hydro-lyase (deaminating), EC 4.3.1.17
   L-Serine <-> Dehydroalanine + H2O  (cytosol)
   Genes: rdn:HMPREF0733_10317

4. Homoserine O-Succinyltransferase, EC 2.3.1.46
   Succinyl-CoA + L-Homoserine -> O-Succinyl-L-homoserine + CoA  (cytosol)
   Genes: rdn:HMPREF0733_11517

5. METBALT-RXN, EC 2.5.1.48, 4.3.1.-
   H2O + O-Succinyl-L-homoserine -> NH3 + Succinate + H+ + 2-Oxobutyrate  (cytosol)
   Genes: rdn:HMPREF0733_11261

6. O-Succinylhomoserine (Thiol)-Lyase, EC 2.5.1.48, 4.2.99.9
   L-Cysteine + O-Succinyl-L-homoserine -> Succinate + H+ + (2R)-2-azaniumyl-4-{[(2R)-2-azaniumyl-2-carboxylatoethyl]sulfanyl}butanoate  (cytosol)
   Genes: rdn:HMPREF0733_11261

7. Beta-cystathionase, EC 4.4.1.8
   (2R)-2-azaniumyl-4-{[(2R)-2-azaniumyl-2-carboxylatoethyl]sulfanyl}butanoate + H2O -> Homocysteine + NH3 + Pyruvate  (cytosol)
   Genes: fia:NA23_01565 or fpe:Ferpe_0257

8. 5-Methyltetrahydropteroyltriglutamate---Homocysteine S-Methyltransferase, EC 2.1.1.14
   5-Methyltetrahydropteroyltri-L-glutamate + Homocysteine -> Tetrahydropteroyltri-L-glutamate + L-Methionine  (cytosol)
   Genes: gry:D7I44_01340 or raj:RA11412_0319

9. Methionine Adenosyltransferase, EC 2.5.1.6
   H2O + ATP + L-Methionine -> Phosphate + PPi + S-Adenosyl-L-methionine + H+  (cytosol)
   Genes: rdn:HMPREF0733_11983

10. DNA (cytosine-5-)-methyltransferase, EC 2.1.1.37
   DNA cytosine + S-Adenosyl-L-methionine <-> DNA 5-methylcytosine + S-Adenosyl-homocysteine + H+  (cytosol)
   Genes: mbh:MMB_0688 or sgq:SGLAD_v1c04160 or plh:VT85_23895 or plk:CIK06_12005

11. S-Adenosyl-L-homocysteine homocysteinylribohydrolase, EC 3.2.2.9
   H2O + S-Adenosyl-homocysteine <-> S-Ribosylhomocysteine + Adenine  (cytosol)
   Genes: tbw:NCTC13354_01088 or bagr:BA6348_10110 or rdn:HMPREF0733_11557

12. 5'-methylthioadenosine nucleosidase, EC 3.2.2.16, 3.2.2.9
   H2O + 5-Methylthioadenosine <-> 5-Methylthio-D-ribose + Adenine  (cytosol)
   Genes: tbw:NCTC13354_01088 or bagr:BA6348_10110 or rdn:HMPREF0733_11557

13. S-Methyl-5'-Thioadenosine:Phosphate S-Methyl-5-Thio-Alpha-D-Ribosyl-Transferase, EC 2.4.2.28
   methylthioribose-1-phosphate + Adenine -> Phosphate + 5-Methylthioadenosine  (cytosol)
   Genes: thep:DYI95_005460

14. Putrescine Aminopropyltransferase, EC 2.5.1.16
   Putrescine + S-Adenosylmethioninamine <-> 5-Methylthioadenosine + Spermidine + H+  (cytosol)
   Genes: har:HEAR2543 or suam:BOO69_17030

15. S-Adenosylmethioninamine:Spermidine 3-Aminopropyltransferase, EC 2.5.1.16, 2.5.1.22
   Spermine + H+ + 5-Methylthioadenosine <-> Spermidine + S-Adenosylmethioninamine  (cytosol)
   Genes: har:HEAR2543 or suam:BOO69_17030

16. S-(5-deoxy-D-ribos-5-yl)-L-homocysteine homocysteine-lyase[(4S)-4,5-dihydroxypentan-2,3-dione-forming], EC 4.4.1.21
   S-Ribosylhomocysteine -> N-(3-Oxododecanoyl)homoserine lactone + Homocysteine  (cytosol)
   Genes: rdn:HMPREF0733_11556

17. Acetyl-CoA:L-homoserine O-acetyltransferase, EC 2.3.1.31
   Acetyl-CoA + L-Homoserine -> O-Acetyl-L-homoserine + CoA  (cytosol)
   Genes: rdn:HMPREF0733_11517

18. O-Acetyl-L-Homoserine Succinate-Lyase (Adding Cysteine), EC 2.5.1.48
   L-Cysteine + O-Acetyl-L-homoserine -> Acetate + H+ + Cystathionine  (cytosol)
   Genes: rdn:HMPREF0733_11261

19. O-Acetyl-L-Homoserine:Hydrogen Sulfide S-(3-Amino-3-Carboxypropyl)Transferase, EC 2.5.1.49, 4.2.99.10
   H2S + O-Acetyl-L-homoserine -> Acetate + Homocysteine  (cytosol)
   Genes: cms:CMS2340 or rdn:HMPREF0733_11133 or rdn:HMPREF0733_11516

20. 3-Mercaptolactate:NAD+ oxidoreductase, EC 1.1.1.27
   3-Mercaptolactate + NAD <-> Mercaptopyruvate + NADH + H+  (cytosol)
   Genes: rdn:HMPREF0733_11916

21. CGT, EC 2.6.1.1, 2.6.1.3
   L-Glutamate + Mercaptopyruvate <-> 2-Oxoglutarate + L-Cysteine  (cytosol)
   Genes: rdn:HMPREF0733_10350

22. L-Cysteate:2-oxoglutarate aminotransferase, EC 2.6.1.1
   L-Cysteate + 2-Oxoglutarate <-> 3-Sulfopyruvate + L-Glutamate  (cytosol)
   Genes: rdn:HMPREF0733_10350

23. 3-Sulfino-L-Alanine:2-Oxoglutarate Aminotransferase, EC 2.6.1.1
   3-Sulfinoalanine + 2-Oxoglutarate <-> 3-Sulfinopyruvate + L-Glutamate  (cytosol)
   Genes: rdn:HMPREF0733_10350

24. L-Cysteine Hydrogen-Sulfide-Lyase (Deaminating; Pyruvate-Forming), EC 4.1.99.1, 4.4.1.1, 4.4.1.28
   L-Cysteine + H2O -> NH3 + Pyruvate + H2S + H+  (cytosol)
   Genes: fia:NA23_01565 or fpe:Ferpe_0257

25. Cysteine Synthase, EC 2.5.1.47, 2.5.1.65
   H2S + O-Acetyl-L-serine -> Acetate + L-Cysteine  (cytosol)
   Genes: rdn:HMPREF0733_12156

26. Serine Acetyltransferase, EC 2.3.1.30
   Acetyl-CoA + L-Serine <-> CoA + O-Acetyl-L-serine  (cytosol)
   Genes: vei:Veis_4712 or rdn:HMPREF0733_12157

Genes: fia:NA23_01565, fpe:Ferpe_0257, rdn:HMPREF0733_10317, rdn:HMPREF0733_11517, har:HEAR2543, suam:BOO69_17030, tbw:NCTC13354_01088, bagr:BA6348_10110, rdn:HMPREF0733_11557, rdn:HMPREF0733_11916, mbh:MMB_0688, sgq:SGLAD_v1c04160, plh:VT85_23895, plk:CIK06_12005, rdn:HMPREF0733_11261, rdn:HMPREF0733_12156, bri:FDF13_08965, vei:Veis_4712, rdn:HMPREF0733_12157, gry:D7I44_01340, raj:RA11412_0319, rdn:HMPREF0733_11983, rdn:HMPREF0733_10350, cms:CMS2340, rdn:HMPREF0733_11133, rdn:HMPREF0733_11516, rdn:HMPREF0733_11556, thep:DYI95_005460

Subsystem: Cysteine and methionine metabolism